Mycoplasmoidaceae_MAG_06__testmultiplegenomes_RAST_fbamodel_SEED_model (TheMEMOLab/SalmonMicrobialGenomeAtlas_SMGA), a genome-scale metabolic model of an organism or community that the file does not name: subsystems with one or two reactions
The model file names no subsystems; reactions are grouped by the subsystem or pathway that their identifiers have in BiGG, VMH, KEGG or MetaCyc, so a group may be only a fragment of its pathway.

Taurine and hypotaurine metabolism
- ATP + Acetate <-> ADP + Acetylphosphate in the cytosol_0. ATP:acetate phosphotransferase (EC 2.7.2.1, 2.7.2.15), encoded by Mycoplasmoidaceae_MAG_06__testmultiplegenomes.RAST.CDS.641 or Mycoplasmoidaceae_MAG_06__testmultiplegenomes.RAST.CDS.642 or Mycoplasmoidaceae_MAG_06__testmultiplegenomes.RAST.CDS.640.
- Phosphate + Acetyl-CoA <-> CoA + Acetylphosphate in the cytosol_0. acetyl CoA phosphate acetyltransferase (EC 2.3.1.8), encoded by Mycoplasmoidaceae_MAG_06__testmultiplegenomes.RAST.CDS.947.

Glycerophospholipid metabolism
- NADP + Glycerol-3-phosphate <-> NADPH + H+ + Glycerone-phosphate in the cytosol_0. sn-Glycerol-3-phosphate:NADP+ 2-oxidoreductase (EC 1.1.1.94), encoded by Mycoplasmoidaceae_MAG_06__testmultiplegenomes.RAST.CDS.196.
- NAD + Glycerol-3-phosphate <-> NADH + H+ + Glycerone-phosphate in the cytosol_0. sn-Glycerol-3-phosphate:NAD+ 2-oxidoreductase (EC 1.1.1.8, 1.1.1.94), encoded by Mycoplasmoidaceae_MAG_06__testmultiplegenomes.RAST.CDS.196.

Riboflavin metabolism
- ATP + Riboflavin <-> ADP + FMN + H+ in the cytosol_0. ATP:riboflavin 5'-phosphotransferase (EC 2.7.1.26), encoded by Mycoplasmoidaceae_MAG_06__testmultiplegenomes.RAST.CDS.273.
- ATP + FMN -> PPi + FAD in the cytosol_0. ATP:FMN adenylyltransferase (EC 2.7.7.2), encoded by Mycoplasmoidaceae_MAG_06__testmultiplegenomes.RAST.CDS.273.

Propanoate metabolism
- Phosphate + Propionyl-CoA <-> CoA + Propionyl phosphate in the cytosol_0. propanoyl CoA phosphate propanoyltransferase (EC 2.3.1.-, 2.3.1.222, 2.3.1.8), encoded by Mycoplasmoidaceae_MAG_06__testmultiplegenomes.RAST.CDS.947.
- NADPH + H+ + 2-Oxopropanal <-> NADP + Acetol in the cytosol_0. aldose reductase (methylglyoxal) (EC 1.1.1.-), encoded by Mycoplasmoidaceae_MAG_06__testmultiplegenomes.RAST.CDS.1320.

Butanoate metabolism
- NADH + H+ + Butanal -> NAD + n-Butanol in the cytosol_0. rxn02527 (EC 1.1.1.-), encoded by Mycoplasmoidaceae_MAG_06__testmultiplegenomes.RAST.CDS.1320.

Fructose and mannose metabolism
- D-fructose-1-phosphate <-> Glycerone-phosphate + D-Glyceraldehyde in the cytosol_0. D-Fructose 1-phosphate D-glyceraldehyde-3-phosphate-lyase (EC 4.1.2.13), encoded by Mycoplasmoidaceae_MAG_06__testmultiplegenomes.RAST.CDS.585 or Mycoplasmoidaceae_MAG_06__testmultiplegenomes.RAST.CDS.586.
- ATP + D-fructose-1-phosphate -> ADP + H+ + D-fructose-1,6-bisphosphate in the cytosol_0. ATP:D-fructose-1-phosphate 6-phosphotransferase (EC 2.7.1.56), encoded by Mycoplasmoidaceae_MAG_06__testmultiplegenomes.RAST.CDS.1030.

ATP biosynthesis
- ADP [cytosol_0] + Phosphate [cytosol_0] + 4 H+ [extracellular_0] <-> H2O [cytosol_0] + ATP [cytosol_0] + 3 H+ [cytosol_0]. F1 ATPase (EC 3.6.3.14, 7.1.2.2), encoded by Mycoplasmoidaceae_MAG_06__testmultiplegenomes.RAST.CDS.861 or (Mycoplasmoidaceae_MAG_06__testmultiplegenomes.RAST.CDS.870 and Mycoplasmoidaceae_MAG_06__testmultiplegenomes.RAST.CDS.869 and (Mycoplasmoidaceae_MAG_06__testmultiplegenomes.RAST.CDS.866 or Mycoplasmoidaceae_MAG_06__testmultiplegenomes.RAST.CDS.865)).

sedoheptulose bisphosphate bypass
- ATP + Sedoheptulose7-phosphate -> ADP + H+ + Sedoheptulose 1,7-bisphosphate in the cytosol_0. ATP:Sedoheptulose 7-phosphate 1-phosphotransferase (EC 2.7.1.11), encoded by Mycoplasmoidaceae_MAG_06__testmultiplegenomes.RAST.CDS.1133 or Mycoplasmoidaceae_MAG_06__testmultiplegenomes.RAST.CDS.1134.

methanogenesis from H2 and CO2
- H2O + Formyl-methanofurans + 2 Oxidizedferredoxin <-> CO2 + H+ + Methanofurans + 2 Reducedferredoxin in the cytosol_0. rxn46184_c0 (EC 1.2.7.12), encoded by Mycoplasmoidaceae_MAG_06__testmultiplegenomes.RAST.CDS.801 or Mycoplasmoidaceae_MAG_06__testmultiplegenomes.RAST.CDS.800.

Nitrogen metabolism
- 2 H+ + Carbamate -> CO2 + NH3 in the cytosol_0. carbamate hydro-lyase (EC 3.5.1.110, 4.2.1.104), encoded by unknown gene.

Glycine, serine and threonine metabolism
- H2O + Glycine + 5-10-Methylenetetrahydrofolate <-> L-Serine + Tetrahydrofolate in the cytosol_0. 5,10-Methylenetetrahydrofolate:glycine hydroxymethyltransferase (EC 2.1.2.1), encoded by Mycoplasmoidaceae_MAG_06__testmultiplegenomes.RAST.CDS.341 or Mycoplasmoidaceae_MAG_06__testmultiplegenomes.RAST.CDS.342.

Folate biosynthesis
- 2,5-Diamino-6-(5'-triphosphoryl-3',4'-trihydroxy-2'-oxopentyl)- amino-4-oxopyrimidine -> H2O + 7,8-Dihydroneopterin 3'-triphosphate in the cytosol_0. 2 Amino 4 hydroxy 6 erythro 1 2 3 trihydroxypropyl dihydropteridine triphosphate hydrolase (EC 3.5.4.16), encoded by Mycoplasmoidaceae_MAG_06__testmultiplegenomes.RAST.CDS.1309.

Valine, leucine and isoleucine degradation
- Dihydrolipoamide + Isobutyryl-CoA <-> CoA + S-(2-Methylpropionyl)-dihydrolipoamide in the cytosol_0. 2 methylpropanoyl CoA enzyme N6 dihydrolipoyllysine S 2 methylpropanoyltransferase (EC 2.3.1.168), encoded by Mycoplasmoidaceae_MAG_06__testmultiplegenomes.RAST.CDS.306.

superpathway of phospholipid biosynthesis I (bacteria)
- Glycerol-3-phosphate + strcoa -> CoA + 1-octadecanoyl-sn-glycerol 3-phosphate in the cytosol_0. acyl CoA sn glycerol 3 phosphate 1 O acyltransferase (EC 2.3.1.15), encoded by Mycoplasmoidaceae_MAG_06__testmultiplegenomes.RAST.CDS.825.

Pantothenate and CoA biosynthesis
- ATP + Phosphopantetheine -> PPi + Dephospho-CoA in the cytosol_0. ATP:pantetheine-4'-phosphate adenylyltransferase (EC 2.7.7.3), encoded by Mycoplasmoidaceae_MAG_06__testmultiplegenomes.RAST.CDS.946.
- CoA + apo-ACP -> Adenosine 3-5-bisphosphate + ACP in the cytosol_0. CoA:apo-[acyl-carrier-protein] pantetheinephosphotransferase (EC 2.7.8.-, 2.7.8.7), encoded by unknown gene.

Pentose and glucuronate interconversions
- UTP + Glucose-1-phosphate -> PPi + UDP-glucose in the cytosol_0. UTP:alpha-D-glucose-1-phosphate uridylyltransferase (EC 2.7.7.9), encoded by Mycoplasmoidaceae_MAG_06__testmultiplegenomes.RAST.CDS.518 or Mycoplasmoidaceae_MAG_06__testmultiplegenomes.RAST.CDS.519.

Lipoic acid metabolism
- ATP + Lipoate -> PPi + Lipoyl-AMP in the cytosol_0. ATP:lipoate adenylyltransferase (EC 2.7.7.63), encoded by Mycoplasmoidaceae_MAG_06__testmultiplegenomes.RAST.CDS.310.
- ATP + (R)-Lipoic acid -> PPi + Lipoyl-AMP in the cytosol_0. ATP:lipoate adenylyltransferase (EC 2.7.7.63), encoded by Mycoplasmoidaceae_MAG_06__testmultiplegenomes.RAST.CDS.310.

Lysine degradation
- 2-Oxo-6-aminocaproate -> H2O + H+ + delta1-Piperideine-2-carboxylate in the cytosol_0. 6-Amino-2-oxohexanoate cyclation, encoded by unknown gene.

Alanine, aspartate and glutamate metabolism
- H2O + 2 ATP + CO2 + NH3 -> 2 ADP + Phosphate + 3 H+ + Carbamoylphosphate in the cytosol_0. Carbon dioxide ammonia ligase ADP forming carbamate phosphorylating (EC 6.3.4.16, 6.3.4.16-), encoded by Mycoplasmoidaceae_MAG_06__testmultiplegenomes.RAST.CDS.771 or Mycoplasmoidaceae_MAG_06__testmultiplegenomes.RAST.CDS.772.
- NADP + 2 L-Glutamate -> H+ + NADPH + 2-Oxoglutarate + L-Glutamine in the cytosol_0. L-Glutamate:NADP+ oxidoreductase (transaminating) (EC 1.4.1.13), encoded by unknown gene.

Valine, leucine and isoleucine biosynthesis
- H+ + 2-isopropyl-3-oxosuccinate -> CO2 + 4MOP in the cytosol_0. 2-Oxo-4-methyl-3-carboxypentanoate decarboxylation, encoded by unknown gene.

Tryptophan metabolism
- 2-Amino-3-carboxymuconate semialdehyde -> H2O + Quinolinate in the cytosol_0. rxn02989, encoded by unknown gene.

Thiamine metabolism
- Pyruvate + H+ + Glyceraldehyde3-phosphate -> CO2 + 1-deoxy-D-xylulose5-phosphate in the cytosol_0. 1-Deoxy-D-xylulose-5-phosphate pyruvate-lyase (carboxylating) (EC 2.2.1.7), encoded by Mycoplasmoidaceae_MAG_06__testmultiplegenomes.RAST.CDS.1332.
- Thiamin + ATP -> H+ + AMP + TPP in the cytosol_0. ATP thiamine diphosphotransferase (EC 2.7.6.2), encoded by unknown gene.

L-lysine degradation VII
- H2O2 + 2-Oxo-6-aminocaproate -> H2O + CO2 + 5-Aminopentanoate in the cytosol_0. RXN-8243, encoded by unknown gene.

pyruvate fermentation to acetate and lactate I
- NAD + CoA + Pyruvate -> NADH + CO2 + Acetyl-CoA in the cytosol_0. pyruvate:NAD+ 2-oxidoreductase (CoA-acetylating) (EC 1.2.1.-, 1.2.1.M10, 1.2.4.1), encoded by (Mycoplasmoidaceae_MAG_06__testmultiplegenomes.RAST.CDS.303 or Mycoplasmoidaceae_MAG_06__testmultiplegenomes.RAST.CDS.302) or (Mycoplasmoidaceae_MAG_06__testmultiplegenomes.RAST.CDS.305 or Mycoplasmoidaceae_MAG_06__testmultiplegenomes.RAST.CDS.304) or Mycoplasmoidaceae_MAG_06__testmultiplegenomes.RAST.CDS.308.

methylerythritol phosphate pathway I
- H2O + 1-Hydroxy-2-methyl-2-butenyl 4-diphosphate + Oxidized-flavodoxins <-> 2 H+ + 2-C-methyl-D-erythritol2-4-cyclodiphosphate + Reduced-flavodoxins in the cytosol_0. rxn43581_c0 (EC 1.17.7.3), encoded by Mycoplasmoidaceae_MAG_06__testmultiplegenomes.RAST.CDS.912.

iron reduction and absorption
- H+ + NAD + 2 Fe2+ <-> NADH + 2 fe3 in the cytosol_0. Fe2 plus NAD plus oxidoreductase (EC 1.16.1.7), encoded by unknown gene.

Lipid A-core biosynthesis (E. coli K-12)
- 3 H+ + kdo2-lipid a + ADP-L-glycero-D-manno-heptose -> ADP + heptosyl-kdo2-lipidA in the cytosol_0. heptosyltransferase I (LPS core synthesis) (EC 2.4.-.-), encoded by unknown gene.
- heptosyl-kdo2-lipidA + ADP-L-glycero-D-manno-heptose -> ADP + heptosyl-heptosyl-kdo2-lipidA in the cytosol_0. heptosyltransferase II (LPS core synthesis) (EC 2.-.-.-), encoded by unknown gene.

Vitamin B6 metabolism
- ATP + Pyridoxal -> H+ + ADP + Pyridoxal phosphate in the cytosol_0. ATP:pyridoxal 5'-phosphotransferase (EC 2.7.1.35), encoded by unknown gene.

(aminomethyl)phosphonate degradation
- H2O + PPi -> H+ + 2 Phosphate in the cytosol_0. diphosphate phosphohydrolase (EC 3.6.1.1), encoded by unknown gene.

superpathway of chorismate metabolism
- Farnesylfarnesylgeraniol + 1-4-Dihydroxy-2-naphthoate -> CO2 + 2-Demethylmenaquinol 8 + PPi in the cytosol_0. 1,4-dihydroxy-2-naphthoate octaprenyltransferase (EC 2.5.1.74), encoded by unknown gene.